Purine metabolism in Serratia fonticola
Subsystem of KBase model GCF_001514455.1, a genome-scale metabolic model of Serratia fonticola. It holds 72 reactions and 61 genes.
The model file names no subsystems; reactions are grouped by the subsystem or pathway that their identifiers have in BiGG, VMH, KEGG or MetaCyc, so a group may be only a fragment of its pathway.

1. (S)-ureidoglycolate amidohydrolase (decarboxylating), EC 3.5.1.116, 3.5.3.19
   H2O + 2 H+ + Ureidoglycolate => CO2 + 2 NH3 + Glyoxalate  (cytosol)
   Genes: AV650_RS10140

2. ATP:AMP phosphotransferase, EC 2.7.4.3
   ATP + AMP + H+ <=> 2 ADP  (cytosol)
   Genes: AV650_RS10055

3. AMP phosphoribohydrolase, EC 3.2.2.4
   H2O + AMP <=> ribose-5-phosphate + Adenine  (cytosol)
   Genes: AV650_RS20055

4. Adenine aminohydrolase, EC 3.5.4.2
   H2O + H+ + Adenine => NH3 + HYXN  (cytosol)
   Genes: AV650_RS25920 and AV650_RS09940

5. IMP:diphosphate phospho-D-ribosyltransferase, EC 2.4.2.8
   PRPP + HYXN => PPi + H+ + IMP  (cytosol)
   Genes: AV650_RS25500

6. IMP:L-aspartate ligase (GDP-forming), EC 6.3.4.4
   GTP + L-Aspartate + IMP => Phosphate + GDP + 2 H+ + Adenylosuccinate  (cytosol)
   Genes: AV650_RS05665

7. N6-(1,2-dicarboxyethyl)AMP AMP-lyase (fumarate-forming), EC 4.3.2.2
   Adenylosuccinate <=> AMP + Fumarate  (cytosol)
   Genes: AV650_RS04300

8. 1-(5'-Phosphoribosyl)-5-amino-4-(N-succinocarboxamide)-imidazole AMP-lyase, EC 4.3.2.2
   SAICAR <=> H+ + Fumarate + AICAR  (cytosol)
   Genes: AV650_RS04300

9. 10-Formyltetrahydrofolate:5'-phosphoribosyl-5-amino-4-imidazolecarboxamide formyltransferase, EC 2.1.2.3
   10-Formyltetrahydrofolate + AICAR <=> Tetrahydrofolate + FAICAR  (cytosol)
   Genes: AV650_RS01000

10. 10-Formyltetrahydrofolate:5'-phosphoribosylglycinamide formyltransferase, EC 2.1.2.2
   10-Formyltetrahydrofolate + GAR <=> H+ + Tetrahydrofolate + N-Formyl-GAR  (cytosol)
   Genes: AV650_RS23055

11. 5'-Phosphoribosylformylglycinamide:L-glutamine amido-ligase (ADP-forming), EC 6.3.5.3
   H2O + ATP + L-Glutamine + N-Formyl-GAR => ADP + Phosphate + L-Glutamate + H+ + 5'-Phosphoribosylformylglycinamidine  (cytosol)
   Genes: AV650_RS23680

12. 2-(Formamido)-N1-(5-phosphoribosyl)acetamidine cyclo-ligase (ADP-forming), EC 6.3.3.1
   ATP + 5'-Phosphoribosylformylglycinamidine <=> ADP + Phosphate + H+ + AIR  (cytosol)
   Genes: AV650_RS23050

13. IMP 1,2-hydrolase (decyclizing), EC 2.1.2.3, 3.5.4.10
   H2O + IMP <=> FAICAR  (cytosol)
   Genes: AV650_RS01000

14. Inosine 5'-monophosphate phosphohydrolase, EC 3.1.3.5, 3.1.3.99
   H2O + IMP => Phosphate + Inosine  (cytosol)
   Genes: AV650_RS04395 and AV650_RS10090

15. inosine:phosphate alpha-D-ribosyltransferase, EC 2.4.2.1, 2.4.2.15
   Phosphate + Inosine <=> HYXN + Ribose 1-phosphate  (cytosol)
   Genes: (AV650_RS11950 and AV650_RS06895) or AV650_RS26265

16. hypoxanthine:NAD+ oxidoreductase, EC 1.17.1.4
   H2O + NAD + HYXN <=> NADH + H+ + XAN  (cytosol)
   Genes: AV650_RS13990 or AV650_RS13985 or AV650_RS13980

17. xanthine:NAD+ oxidoreductase, EC 1.1.1.204, 1.17.1.4
   H2O + NAD + XAN => NADH + H+ + Urate  (cytosol)
   Genes: AV650_RS13985 and AV650_RS13980 and AV650_RS13990

18. Xanthosine ribohydrolase, EC 3.2.2.1, 3.2.2.8
   H2O + Xanthosine <=> D-Ribose + XAN  (cytosol)
   Genes: AV650_RS10875 and AV650_RS00420 and AV650_RS03990 and AV650_RS27250

19. Adenosine ribohydrolase, EC 3.2.2.1, 3.2.2.7, 3.2.2.8
   H2O + Adenosine <=> D-Ribose + Adenine  (cytosol)
   Genes: AV650_RS10875 and AV650_RS00420 and AV650_RS03990 and AV650_RS27250

20. Inosine ribohydrolase, EC 3.2.2.1, 3.2.2.2, 3.2.2.8
   H2O + Inosine <=> D-Ribose + HYXN  (cytosol)
   Genes: AV650_RS03990 and AV650_RS00420 and AV650_RS10875 and AV650_RS27250

21. Guanosine ribohydrolase, EC 3.2.2.1, 3.2.2.8
   H2O + Guanosine <=> D-Ribose + Guanine  (cytosol)
   Genes: AV650_RS10875 and AV650_RS00420 and AV650_RS03990 and AV650_RS27250

22. guanosine:phosphate alpha-D-ribosyltransferase, EC 2.4.2.1, 2.4.2.15
   Phosphate + Guanosine <=> Guanine + Ribose 1-phosphate  (cytosol)
   Genes: (AV650_RS11950 and AV650_RS06895) or AV650_RS26265

23. GMP:diphosphate 5-phospho-alpha-D-ribosyltransferase, EC 2.4.2.22, 2.4.2.7, 2.4.2.8
   PRPP + Guanine => PPi + H+ + GMP  (cytosol)
   Genes: AV650_RS25500 or AV650_RS09165

24. inosine-5'-phosphate:NADP+ oxidoreductase (aminating), EC 1.6.6.8, 1.7.1.7
   NADPH + 2 H+ + GMP => NADP + NH3 + IMP  (cytosol)
   Genes: AV650_RS07690

25. IMP:NAD+ oxidoreductase, EC 1.1.1.205
   H2O + NAD + IMP <=> NADH + H+ + XMP  (cytosol)
   Genes: AV650_RS23375

26. Xanthosine 5'-phosphate phosphohydrolase, EC 3.1.3.5
   H2O + XMP => Phosphate + Xanthosine  (cytosol)
   Genes: AV650_RS04395 and AV650_RS10090

27. Xanthosine:orthophosphate ribosyltransferase, EC 2.4.2.-, 2.4.2.1
   Phosphate + Xanthosine <=> XAN + Ribose 1-phosphate  (cytosol)
   Genes: (AV650_RS11950 and AV650_RS06895) or AV650_RS26265

28. XMP:pyrophosphate phosphoribosyltransferase, EC 2.4.2.22, 2.4.2.8
   PRPP + XAN => PPi + H+ + XMP  (cytosol)
   Genes: AV650_RS25500 or AV650_RS09165

29. Xanthosine-5'-phosphate:L-glutamine amido-ligase (AMP-forming), EC 6.3.5.2
   H2O + ATP + L-Glutamine + XMP => PPi + AMP + L-Glutamate + 3 H+ + GMP  (cytosol)

30. Guanosine 5'-monophosphate phosphohydrolase, EC 3.1.3.5
   H2O + GMP => Phosphate + Guanosine  (cytosol)
   Genes: AV650_RS04395 and AV650_RS10090

31. ATP:guanosine 5'-phosphotransferase, EC 2.7.1.73
   ATP + Guanosine <=> ADP + H+ + GMP  (cytosol)
   Genes: AV650_RS10075

32. ATP:GMP phosphotransferase, EC 2.7.4.8
   ATP + H+ + GMP <=> ADP + GDP  (cytosol)
   Genes: AV650_RS03360 and AV650_RS06105

33. Adenosine:phosphate alpha-D-ribosyltransferase, EC 2.4.2.1
   Phosphate + Adenosine <=> Adenine + Ribose 1-phosphate  (cytosol)
   Genes: (AV650_RS11950 and AV650_RS06895) or AV650_RS26265

34. AMP:diphosphate phospho-D-ribosyltransferase, EC 2.4.2.7, 2.4.2.8
   PRPP + Adenine => PPi + AMP + H+  (cytosol)
   Genes: AV650_RS10025

35. Deoxyadenosine:orthophosphate ribosyltransferase, EC 2.4.2.1
   Phosphate + Deoxyadenosine <=> Adenine + deoxyribose-1-phosphate  (cytosol)
   Genes: (AV650_RS11950 and AV650_RS06895) or AV650_RS26265

36. Deoxyguanosine:orthophosphate ribosyltransferase, EC 2.4.2.1, 2.4.2.4
   Phosphate + Deoxyguanosine <=> Guanine + deoxyribose-1-phosphate  (cytosol)
   Genes: (AV650_RS11950 and AV650_RS06895) or AV650_RS26265

37. Guanine aminohydrolase, EC 3.5.4.3
   H2O + H+ + Guanine => NH3 + XAN  (cytosol)
   Genes: AV650_RS13965

38. Deoxyinosine:orthophosphate ribosyltransferase, EC 2.4.2.1, 2.4.2.4
   Phosphate + Deoxyinosine <=> HYXN + deoxyribose-1-phosphate  (cytosol)
   Genes: (AV650_RS11950 and AV650_RS06895) or AV650_RS26265

39. ATP:inosine 5'-phosphotransferase, EC 2.7.1.73
   ATP + Inosine <=> ADP + H+ + IMP  (cytosol)
   Genes: AV650_RS10075

40. 1-(5-Phospho-D-ribosyl)-5-amino-4-imidazolecarboxylate carboxy-lyase, EC 4.1.1.21
   H+ + 5'-Phosphoribosyl-4-carboxy-5-aminoimidazole => CO2 + AIR  (cytosol)
   Genes: (AV650_RS10260 and AV650_RS10255) or AV650_RS10255 or AV650_RS10260

41. 2'-Deoxyguanosine 5'-monophosphate phosphohydrolase, EC 3.1.3.5
   H2O + dGMP => Phosphate + Deoxyguanosine  (cytosol)
   Genes: AV650_RS04395 and AV650_RS10090

42. 2'-Deoxyguanosine 5'-triphosphate:oxydized-thioredoxin 2'-oxidoreductase, EC 1.17.4.2
   GTP + trdrd => H2O + dGTP + trdox  (cytosol)
   Genes: AV650_RS06165

43. ATP:dGDP phosphotransferase, EC 2.7.4.6
   ATP + dGDP <=> ADP + dGTP  (cytosol)
   Genes: AV650_RS23450

44. (S)-Ureidoglycolate:NADP+ oxidoreductase, EC 1.1.1.154
   NADP + Ureidoglycolate <=> NADPH + H+ + Oxalurate  (cytosol)
   Genes: AV650_RS10200

45. (S)-Ureidoglycolate:NAD+ oxidoreductase, EC 1.1.1.154, 1.1.1.350
   NAD + Ureidoglycolate <=> NADH + H+ + Oxalurate  (cytosol)
   Genes: AV650_RS10200

46. rxn04457
   5-Hydroxy-2-oxo-4-ureido-2,5-dihydro-1H-imidazole-5-carboxylate => CO2 + (R)-Allantoin  (cytosol)

47. 5-phosphoribosylamine:diphosphate phospho-alpha-D-ribosyltransferase (glutamate-amidating), EC 2.4.2.14
   H2O + L-Glutamine + PRPP => PPi + L-Glutamate + H+ + 5-Phosphoribosylamine  (cytosol)
   Genes: AV650_RS21665

48. 5-Phospho-D-ribosylamine:glycine ligase (ADP-forming), EC 6.3.4.13
   ATP + Glycine + 5-Phosphoribosylamine => ADP + Phosphate + H+ + GAR  (cytosol)
   Genes: AV650_RS01005

49. ATP:GDP phosphotransferase, EC 2.7.4.6
   ATP + GDP <=> ADP + GTP  (cytosol)
   Genes: AV650_RS23450

50. Adenosine 5'-monophosphate phosphohydrolase, EC 3.1.3.5
   H2O + AMP => Phosphate + Adenosine  (cytosol)
   Genes: AV650_RS04395 and AV650_RS10090

51. Adenosine aminohydrolase, EC 3.5.4.4
   H2O + H+ + Adenosine => NH3 + Inosine  (cytosol)
   Genes: AV650_RS16280

52. P1,P4-bis(5'-adenosyl)-tetraphosphate nucleotidebisphosphohydrolase, EC 3.6.1.41
   H2O + AppppA => 2 ADP  (cytosol)
   Genes: AV650_RS07420

53. ATP:(d)GMP phosphotransferase, EC 2.7.4.12, 2.7.4.8
   ATP + H+ + dGMP <=> ADP + dGDP  (cytosol)
   Genes: AV650_RS03360 and AV650_RS06105

54. 1-(5-Phosphoribosyl)-5-amino-4-carboxyimidazole:L-aspartate ligase (ADP-forming), EC 6.3.2.6
   ATP + L-Aspartate + 5'-Phosphoribosyl-4-carboxy-5-aminoimidazole => ADP + Phosphate + H+ + SAICAR  (cytosol)
   Genes: AV650_RS22975

55. ATP:IDP phosphotransferase, EC 2.7.4.6
   ATP + IDP <=> ADP + ITP  (cytosol)
   Genes: AV650_RS23450

56. ADPribose ribophosphohydrolase, EC 3.6.1.-, 3.6.1.13, 3.6.1.21
   H2O + ADPribose => AMP + 2 H+ + ribose-5-phosphate  (cytosol)
   Genes: AV650_RS26325

57. 2'-Deoxyadenosine 5'-diphosphate:oxidized-thioredoxin 2'-oxidoreductase, EC 1.17.4.1
   ADP + trdrd => H2O + dADP + trdox  (cytosol)
   Genes: AV650_RS21100 or (AV650_RS24105 and AV650_RS24115 and AV650_RS24110) or AV650_RS21095

58. ATP:dAMP phosphotransferase, EC 2.7.4.11, 2.7.4.3
   ATP + H+ + dAMP <=> ADP + dADP  (cytosol)
   Genes: AV650_RS10055

59. ATP:dADP phosphotransferase, EC 2.7.4.6
   ATP + dADP <=> ADP + dATP  (cytosol)
   Genes: AV650_RS23450

60. ATP:sulfate adenylyltransferase, EC 2.7.7.4
   ATP + Sulfate <=> PPi + APS  (cytosol)
   Genes: AV650_RS08045 or AV650_RS08050

61. ATP:adenylylsulfate 3'-phosphotransferase, EC 2.7.1.25
   ATP + APS <=> ADP + 3-phosphoadenylylsulfate + H+  (cytosol)
   Genes: AV650_RS08055

62. ATP:GTP 3'-diphosphotransferase, EC 2.7.6.5
   ATP + GTP <=> AMP + 2 H+ + Guanosine 5'-triphosphate,3'-diphosphate  (cytosol)
   Genes: AV650_RS07915 or AV650_RS03350 or AV650_RS01945

63. Guanosine 3'-diphosphate 5'-triphosphate 5'-phosphohydrolase, EC 3.6.1.11, 3.6.1.40
   H2O + Guanosine 5'-triphosphate,3'-diphosphate => Phosphate + H+ + Guanosine 3',5'-bis(diphosphate)  (cytosol)
   Genes: AV650_RS01800

64. guanosine-3',5'-bis(diphosphate) 3'-diphosphohydrolase, EC 3.1.7.2
   H2O + Guanosine 3',5'-bis(diphosphate) => PPi + GDP  (cytosol)
   Genes: AV650_RS03350

65. ATP diphosphate-lyase (cyclizing; 3',5'-cyclic-AMP-forming), EC 4.6.1.1
   ATP => PPi + H+ + cAMP  (cytosol)
   Genes: (AV650_RS26455 and AV650_RS01670) or (AV650_RS26455 and AV650_RS01670)

66. 2',3'-Cyclic AMP 3'-nucleotidohydrolase, EC 3.1.4.16
   H2O + 2',3'-Cyclic AMP => H+ + 3'-AMP  (cytosol)
   Genes: AV650_RS05770 and AV650_RS04395 and AV650_RS25885

67. 2',3'-Cyclic GMP 3'-nucleotidohydrolase, EC 3.1.4.16
   H2O + 2',3'-Cyclic GMP => H+ + Gp  (cytosol)
   Genes: AV650_RS05770 and AV650_RS04395 and AV650_RS25885

68. 2'-Deoxyadenosine 5'-monophosphate phosphohydrolase, EC 3.1.3.5
   H2O + dAMP => Phosphate + Deoxyadenosine  (cytosol)
   Genes: AV650_RS04395 and AV650_RS10090

69. Deoxyadenosine aminohydrolase, EC 3.5.4.4
   H2O + H+ + Deoxyadenosine => NH3 + Deoxyinosine  (cytosol)
   Genes: AV650_RS16280

70. 2'-Deoxyguanosine 5'-diphosphate:oxidized-thioredoxin 2'-oxidoreductase, EC 1.17.4.1
   GDP + trdrd => H2O + dGDP + trdox  (cytosol)
   Genes: AV650_RS21100 or (AV650_RS24105 and AV650_RS24115 and AV650_RS24110) or AV650_RS21095

71. ATP:carbamate phosphotransferase, EC 2.7.2.2
   ATP + CO2 + NH3 <=> ADP + 2 H+ + Carbamoylphosphate  (cytosol)
   Genes: AV650_RS10220 and AV650_RS10575

72. 2'-Deoxyadenosine 5'-triphosphate:oxydized-thioredoxin 2'-oxidoreductase, EC 1.17.4.2
   ATP + trdrd => H2O + dATP + trdox  (cytosol)
   Genes: AV650_RS06165